One subsystem of AGORA2 Streptococcus agalactiae CCUG 29782, a genome-scale metabolic model of Streptococcus agalactiae CCUG 29782, version 2.01: 11 reactions and 5 genes.

1. acetolactate synthase, EC 2.2.1.6
   proton + 2 Pyruvate → (S)-2-Acetolactate + Carbon dioxide  (cytosol)
   Genes: WP_000140346.1

2. pyruvatethiamin diphosphate acetaldehydetransferase, EC 2.2.1.6
   proton + Pyruvate + Thiamine diphosphate → Carbon dioxide + Hydroxy ethyl Thiamin diphosphate  (cytosol)
   Genes: SAG0056_RS0101995 or WP_000140346.1

3. 3 hydroxyisobutyrate dehydrogenase, EC 1.1.1.31
   3-hydroxy-2-methylpropanoate + Nicotinamide adenine dinucleotide → 2-methyl-3-oxopropanoate + proton + Nicotinamide adenine dinucleotide - reduced  (cytosol)
   Genes: SAG0056_RS0104640

4. Isoleucine Transaminase, EC 2.6.1.42
   2-Oxoglutarate + L-isoleucine ⇌ 3-methyl-2-oxopentanoate + L-glutamate  (cytosol)
   Genes: 1105256.3.1634_18.peg

5. 2-oxoisovalerate dehydrogenase (acylating; 3-methyl-2-oxopentanoate), EC 1.2.1.25
   3-methyl-2-oxopentanoate + Coenzyme A + Nicotinamide adenine dinucleotide → 2-methylbutanoyl-CoA(4-) + Carbon dioxide + Nicotinamide adenine dinucleotide - reduced  (cytosol)

6. Leucine Transaminase, EC 2.6.1.42, 2.6.1.6, 2.6.1.67
   2-Oxoglutarate + L-leucine ⇌ 4-methyl-2-oxopentanoate + L-glutamate  (cytosol)
   Genes: 1105256.3.1634_18.peg

7. 2-oxoisovalerate dehydrogenase (acylating; 4-methyl-2-oxopentaoate), EC 1.2.1.25
   4-methyl-2-oxopentanoate + Coenzyme A + Nicotinamide adenine dinucleotide ⇌ Carbon dioxide + Isovaleryl-CoA + Nicotinamide adenine dinucleotide - reduced  (cytosol)

8. Valine Transaminase, EC 2.6.1.42, 2.6.1.6
   2-Oxoglutarate + L-valine ⇌ 3-methyl-2-oxobutanoate + L-glutamate  (cytosol)
   Genes: 1105256.3.1634_18.peg

9. ketol-acid reductoisomerase (2-Acetolactate), EC 1.1.1.86
   (S)-2-Aceto-2-hydroxybutanoate + proton + Nicotinamide adenine dinucleotide phosphate - reduced ⇌ (R)-2,3-Dihydroxy-3-methylpentanoate + Nicotinamide adenine dinucleotide phosphate  (cytosol)

10. Dihydroxy-acid dehydratase (2,3-dihydroxy-3-methylpentanoate), EC 4.2.1.9
   (R)-2,3-Dihydroxy-3-methylpentanoate → 3-methyl-2-oxopentanoate + Water  (cytosol)

11. (2R,3S)-2-methylmalyl-CoA hydro-lyase (2-methylfumaryl-CoA-forming)
   L-erythro-3-Methylmalyl-CoA ⇌ Water + proton + Mesaconyl-CoA  (cytosol)
   Genes: WP_000667365.1

Genes: WP_000140346.1, SAG0056_RS0101995, SAG0056_RS0104640, 1105256.3.1634_18.peg, WP_000667365.1

Subsystem: Valine, leucine, and isoleucine metabolism